One subsystem of AGORA2 Escherichia coli KTE86, a genome-scale metabolic model of Escherichia coli KTE86, version 2.01: 24 reactions and 46 genes.

reaction | equation | compartment | EC | gene rule | PMID
O3-Acetyl-L-serine acetate-lyase (adding 3,4-dihydroxypyridin-1-yl) | 3,4-Dihydroxypyridine + O-Acetyl-L-serine <=> 3-(3,4-Dihydroxypyridin-1-yl)-L-alanine + Acetate + 2 H+ | cytosol | - | WP_000066002.1 or A1W5_RS05165 | -
aspartate kinase, irreversible | L-aspartate + ATP => 4-Phospho-L-aspartate + ADP | cytosol | - | 1182691.3.157.peg or 1182691.3.4555.peg or 1182691.3.4649.peg | -
aspartate-semialdehyde dehydrogenase | L-Aspartate 4-semialdehyde + NADP+ + phosphate <=> 4-Phospho-L-aspartate + H+ + NADPH | cytosol | 1.2.1.11 | 1182691.3.4019_2.peg | -
Choline sulfate sulfohydrolase | Choline sulfate + H2O => Choline + H+ + sulfate | cytosol | 3.1.6.6 | A1W5_RS01515 | -
choline dehydrogenase | Choline + NAD+ => betaine aldehyde + H+ + NADH | cytosol | 1.1.1.-, 1.1.1.1 | (A1W5_RS20905 or WP_001159126.1) or (WP_000234751.1 or A1W5_RS14085 or WP_001519241.1 or WP_000737378.1 or A1W5_RS01985 or A1W5_RS00480 or WP_001058819.1 or A1W5_RS20835 or A1W5_RS13215 or A1W5_RS19150 or A1W5_RS15820) | -
betaine-aldehyde dehydrogenase | betaine aldehyde + H2O + NAD+ => glycine betaine + 2 H+ + NADH | cytosol | 1.2.1.8 | A1W5_RS20900 | -
betaine-aldehyde dehydrogenase | betaine aldehyde + H2O + NADP+ => glycine betaine + 2 H+ + NADPH | cytosol | 1.2.1.8 | A1W5_RS20900 | -
homoserine dehydrogenase (NADH) | L-homoserine + NAD+ <=> L-Aspartate 4-semialdehyde + H+ + NADH | cytosol | 1.1.1.3 | 1182691.3.157_1.peg or 1182691.3.4555_1.peg | -
homoserine dehydrogenase (NADPH) | L-homoserine + NADP+ <=> L-Aspartate 4-semialdehyde + H+ + NADPH | cytosol | 1.1.1.3 | 1182691.3.157.peg or 1182691.3.4555.peg | -
homoserine kinase | ATP + L-homoserine => ADP + H+ + O-phosphonato-L-homoserine(2-) | cytosol | 2.7.1.39 | 1182691.3.158_6.peg | -
Threonine Synthase | H2O + O-phosphonato-L-homoserine(2-) => phosphate + L-threonine | cytosol | 4.2.3.1 | 1182691.3.159.peg | -
Threonine aldolase | L-threonine => Acetaldehyde + Glycine | cytosol | - | 1182691.3.1067.peg | -
glycine-cleavage complex | Glycine + H+ + Lipoylprotein => S-Aminomethyldihydrolipoylprotein + CO2 | cytosol | 1.4.4.2 | A1W5_RS06030 | -
glycine cleavage complex | S-Aminomethyldihydrolipoylprotein + 5,6,7,8-Tetrahydrofolate => Dihydrolipolprotein + 5,10-Methylenetetrahydrofolate + Ammonium | cytosol | 2.1.2.10 | (A1W5_RS06025 and A1W5_RS06020) or (WP_001028626.1 or A1W5_RS08105) | -
glycine-cleavage complex | Dihydrolipolprotein + NAD+ => H+ + Lipoylprotein + NADH | cytosol | 1.8.1.4 | A1W5_RS22105 or (A1W5_RS06030 and A1W5_RS06025) or (unknown gene and A1W5_RS06025 and unknown gene) | -
Glycine Hydroxymethyltransferase, Reversible | L-serine + 5,6,7,8-Tetrahydrofolate <=> Glycine + H2O + 5,10-Methylenetetrahydrofolate | cytosol | 2.1.2.1 | 1182691.3.2928.peg | -
glycine C-acetyltransferase | Acetyl-CoA + Glycine <=> L-2-amino-3-oxobutanoic acid + CoA | cytosol | 2.3.1.29 | 1182691.3.3552_5.peg or 1182691.3.4216_4.peg | -
L-threonine dehydrogenase | NAD+ + L-threonine => L-2-amino-3-oxobutanoic acid + H+ + NADH | cytosol | 1.1.1.103 | 1182691.3.4215.peg | -
L-Threonine Deaminase | L-threonine => 2-Oxobutanoate + Ammonium | cytosol | 4.3.1.19 | 1182691.3.3705_2.peg or 1182691.3.4366_3.peg | -
O-carbamoyl-L-serine ammonia-lyase (decarboxylating; pyruvate-forming) | H2O + H+ + O-Carbamoyl-L-serine <=> CO2 + 2 Ammonium + Pyruvate | cytosol | - | WP_000626404.1 | -
3-Phospho-D-glycerateNAD+ 2-oxidoreductase | 3-Phospho-D-glycerate + NAD+ <=> 3-phosphonatooxypyruvate(3-) + H+ + NADH | cytosol | 1.1.1.95 | 1182691.3.1338.peg or 1182691.3.3236.peg | -
Phosphoserine Transaminase | 3-phosphonatooxypyruvate(3-) + L-glutamate => 2-Oxoglutarate + O-Phospho-L-serine | cytosol | 2.6.1.52 | 1182691.3.1111_2.peg | -
Phosphoserine Phosphatase (L-Serine) | H2O + O-Phospho-L-serine => phosphate + L-serine | cytosol | 3.1.3.3 | 1182691.3.138_4.peg or 1182691.3.2938_6.peg | -
d_Serine deaminase | D-serine => Ammonium + Pyruvate | cytosol | 4.3.1.18 | WP_000426396.1 or A1W5_RS08665 | -

Subsystem: Glycine, serine, alanine, and threonine metabolism